One subsystem of scoGEM, a genome-scale metabolic model of Streptomyces coelicolor A3(2): 1 reaction.
The model file names no subsystems; reactions are grouped by the subsystem or pathway that their identifiers have in BiGG, VMH, KEGG or MetaCyc, so a group may be only a fragment of its pathway.

reaction | equation | compartment | EC | gene rule | PMID
sucrose transport via ABC system | ATP [cytoplasm] + H2O [cytoplasm] + sucrose [extracellular] → ADP [cytoplasm] + H+ [cytoplasm] + Phosphate [cytoplasm] + Sucrose [cytoplasm] | several | - | - | - Closed in the default model.

Subsystem: SUC transport